One subsystem of blankName (bioengtaltech/eciYali5-GEM), a genome-scale metabolic model of Yarrowia lipolytica CLIB122: 13 reactions and 14 genes.

- 2 5-aminolevulinate + 42.2693 prot_Q6C0Y3 => H+_p+1 + 2 H2O + porphobilinogen in the cytoplasm. porphobilinogen synthase, encoded by YALI0F20790g.
- 4 H+_p+1 + uroporphyrinogen III + 0.234908 prot_Q6CDC5 => coproporphyrinogen III + 4 CO2 in the cytoplasm. uroporphyrinogen decarboxylase (uroporphyrinogen III), encoded by YALI0C01716g.
- 2 H+_p+1 + oxygen + coproporphyrinogen III + 73.5118 prot_Q6C438 => 2 H2O + protoporphyrinogen + 2 CO2 in the cytoplasm. coproporphyrinogen oxidase (O2 required), encoded by YALI0E29975g.
- H2O + 4 porphobilinogen + 41.0522 prot_Q6C097 => 4 ammonium + preuroporphyrinogen in the cytoplasm. hydroxymethylbilane synthase, encoded by YALI0F26609g.
- preuroporphyrinogen + 0.219596 prot_Q6C2A4 => uroporphyrinogen III + H2O in the cytoplasm. uroporphyrinogen-III synthase, encoded by YALI0F09449g.
- uroporphyrinogen III + 2 S-adenosyl-L-methionine + 0.436762 prot_Q6CI67 => H+_p+1 + 2 S-adenosyl-L-homocysteine + precorrin-2 in the cytoplasm. uroporphyrinogen methyltransferase, encoded by YALI0A01133g.
- NAD + precorrin-2 + 1.4951 prot_Q6C695 => H+_p+1 + NADH + sirohydrochlorin in the cytoplasm. sirohydrochlorin dehydrogenase, encoded by YALI0E11385g.
- sirohydrochlorin + iron + 1.77501 prot_Q6C695 => 3 H+_p+1 + siroheme in the cytoplasm. sirohydrochlorin ferrochetalase, encoded by YALI0E11385g.
- 3 oxygen [mitochondrion] + 2 protoporphyrinogen [mitochondrion] + 0.72183 prot_Q6C826 [cytoplasm] => 6 H2O [mitochondrion] + 2 protoporphyrin [mitochondrion]. protoporphyrinogen oxidase, encoded by YALI0D23331g.
- iron [mitochondrion] + protoporphyrin [mitochondrion] + 2.66925 prot_Q6C140 [cytoplasm] => 2 H+_p+1 [mitochondrion] + ferroheme b [mitochondrion]. ferrochelatase, encoded by YALI0F19470g.
- L-glycine [mitochondrion] + succinyl-CoA [mitochondrion] + H+_p+1 [mitochondrion] + 25.8515 prot_Q6CCW0 [cytoplasm] => 5-aminolevulinate [mitochondrion] + CO2 [mitochondrion] + CoA [mitochondrion]. 5-aminolevulinate synthase, encoded by YALI0C06083g.
- H2O [mitochondrion] + ferroheme b [mitochondrion] + farnesyl diphosphate [mitochondrion] + 93.6051 prot_Q6C0L2 [cytoplasm] => diphosphate [mitochondrion] + heme o [mitochondrion]. Heme O synthase, encoded by YALI0F23727g.
- NADH [mitochondrion] + heme o [mitochondrion] + oxygen [mitochondrion] + 0.618142 prot_Q6C0H5 [cytoplasm] + 0.553407 prot_Q6CEL0 [cytoplasm] + 0.192893 prot_Q6CFZ5 [cytoplasm] => H2O [mitochondrion] + NAD [mitochondrion] + heme a [mitochondrion]. heme O monooxygenase, encoded by YALI0B14839g and YALI0F24651g and YALI0B02222g.

Subsystem: Porphyrin and chlorophyll metabolism